Methionine and cysteine metabolism in Escherichia coli p0305293 3
Subsystem of AGORA2 Escherichia coli p0305293 3, a genome-scale metabolic model of Escherichia coli p0305293 3, version 2.01. It holds 20 reactions and 21 genes.

1. Methyltransferase (5MTHCYST), EC 2.1.1.-
   5 Methyltetrahydropteroyltri L glutamate + S-Adenosyl-L-homocysteine + H+ <-> S-Adenosyl-L-methionine + Tetrahydropteroyltri L glutamate  (cytosol)
   Genes: ECP03052933_RS22660

2. S-adenosylhomocysteine nucleosidase reversible (AHCYSNS_r), EC 3.2.2.9
   S-Adenosyl-L-homocysteine + H2O <-> Adenine + S-Ribosyl-L-homocysteine  (cytosol)
   Genes: ECP03052933_RS02515 and ECP03052933_RS02515

3. S-ribosylhomocysteine cleavage enzyme (RHCCE), EC 4.4.1.21
   S-Ribosyl-L-homocysteine -> 4,5-dihydroxy-2,3-pentanedione + L-homocysteine  (cytosol)
   Genes: ECP03052933_RS16375

4. Cystathionine Beta-Synthase (CYSTS), EC 4.2.1.22
   L-homocysteine + L-serine -> L-cystathionine + H2O  (cytosol)
   Genes: 1116091.3.2964_5.peg or 1116091.3.2970_5.peg

5. cystathionine b-lyase (CYSTL), EC 4.4.1.8
   L-cystathionine + H2O -> L-homocysteine + Ammonium + Pyruvate  (cytosol)
   Genes: 1116091.3.3703_18.peg

6. Methionine Synthase (METS), EC 2.1.1.13
   5-Methyltetrahydrofolate + L-homocysteine -> H+ + L-methionine + 5,6,7,8-Tetrahydrofolate  (cytosol)
   Genes: 1116091.3.4682.peg

7. Methionine Adenosyltransferase (METAT), EC 2.5.1.6
   ATP + H2O + L-methionine -> S-Adenosyl-L-methionine + phosphate + Diphosphate  (cytosol)
   Genes: ECP03052933_RS17930

8. L-methionine-S-oxide reductase, reversible (METSOXR1r), EC 1.8.4.13, 1.8.4.14
   L-Methionine Sulfoxide + Reduced thioredoxin <-> H2O + L-methionine + Oxidized thioredoxin  (cytosol)
   Genes: ECP03052933_RS24940

9. cysteine synthase (Thiosulfate) (CYSS3r), EC 2.5.1.47
   O-Acetyl-L-serine + Reduced thioredoxin + thiosulfate(2-) <-> Acetate + L-cysteine + H+ + Sulfite + Oxidized thioredoxin  (cytosol)
   Genes: ECP03052933_RS15040

10. Cysteine Desulfhydrase (CYSDS), EC 4.4.1.1
   L-cysteine + H2O -> Hydrogen sulfide + Ammonium + Pyruvate  (cytosol)
   Genes: ECP03052933_RS18755

11. cysteine synthase (CYSS), EC 2.5.1.47
   O-Acetyl-L-serine + Hydrogen sulfide -> Acetate + L-cysteine + H+  (cytosol)
   Genes: 1116091.3.2964_5.peg or 1116091.3.2970_5.peg

12. O-Acetyl-L-homoserine succinate-lyase (adding cysteine) (METB1), EC 2.5.1.48
   O-Acetyl-L-homoserine + L-cysteine -> Acetate + L-cystathionine + H+  (cytosol)
   Genes: 1116091.3.4613.peg

13. O-succinylhomoserine lyase reversible (SHSL1r), EC 4.2.99.9
   L-cysteine + O-Succinyl-L-homoserine <-> L-cystathionine + H+ + Succinate  (cytosol)
   Genes: ECP03052933_RS23330

14. O-succinylhomoserine lyase (elimination), reversible (SHSL4r), EC 4.2.99.9
   H2O + O-Succinyl-L-homoserine <-> 2-Oxobutanoate + H+ + Ammonium + Succinate  (cytosol)
   Genes: ECP03052933_RS23330

15. 5 methyltetrahydropteroyltriglutamate homocysteine S methyltransferase (MTHPTGHM), EC 2.1.1.14
   5 Methyltetrahydropteroyltri L glutamate + L-homocysteine -> L-methionine + Tetrahydropteroyltri L glutamate  (cytosol)
   Genes: 1116091.3.4479_18.peg

16. homoserine O-succinyltransferase (HSST), EC 2.3.1.46
   L-homoserine + Succinyl-CoA -> CoA + O-Succinyl-L-homoserine  (cytosol)
   Genes: 1116091.3.4675.peg

17. RE3009C
   Phosphoadenosine phosphosulfate + Reduced thioredoxin -> 2 H+ + adenosine 3,5-bismonophosphate(4-) + Sulfite + Oxidized thioredoxin  (cytosol)
   Genes: unknown gene and ECP03052933_RS16875

18. Serine acetyltransferase (EC 2.3.1.30) (SERATi)
   Acetyl-CoA + L-serine -> O-Acetyl-L-serine + CoA  (cytosol)
   Genes: 1116091.3.4251_1.peg

19. 2-keto-4-methylthiobutyrate transamination (UNK3), EC 2.6.1.5, 2.6.1.57
   2-keto-4-methylthiobutyrate + L-glutamate -> 2-Oxoglutarate + L-methionine  (cytosol)
   Genes: ECP03052933_RS04895

20. L-Serine Ammonia-Lyase Ec:4.3.1.17 (r0060)
   L-serine -> Ammonium + Pyruvate  (cytosol)
   Genes: (ECP03052933_RS17055 or ECP03052933_RS19285 or ECP03052933_RS11980) and (ECP03052933_RS17055 or ECP03052933_RS11980 or ECP03052933_RS19285)